Pathway: Metabolic pathways - Bibersteinia trehalosi USDA-ARS-USMARC-188 (part 5 of 6)
KEGG pathway btre01100
Organism: Bibersteinia trehalosi USDA-ARS-USMARC-188 (Prokaryotes > Bacteria > other Gammaproteobacteria > Bibersteinia)
Genes are placed on KEGG's reference pathway by orthology. The organism may not use every step.

Further reactions:
* Mercaptopyruvate <=> L-Cysteine. L-Cysteine + 2-Oxoglutarate <=> Mercaptopyruvate + Glutamate (R00896, EC 2.6.1.1). Catalysed by aspartate aminotransferase: F542_9570.
* Phosphoenolpyruvate <=> Pyruvate. Nucleoside triphosphate + Pyruvate <=> NDP + Phosphoenolpyruvate (R02320, EC 2.7.1.40). Catalysed by pyruvate kinase: F542_6840.
* Oxaloacetate <=> Pyruvate. Oxaloacetate + 2 Sodium cation <=> Pyruvate + CO2 + 2 Sodium cation (R12212, EC 7.2.4.2). Catalysed by oxaloacetate decarboxylase (Na+ extruding) subunit alpha: F542_6210; oxaloacetate decarboxylase (Na+ extruding) subunit gamma: F542_6200; carboxybiotin decarboxylase: F542_6220.
* Glyoxylate <=> Glycolate. Glycolate + NAD+ <=> Glyoxylate + NADH + H+ (R00717, EC 1.1.1.29). Catalysed by glycerate dehydrogenase: F542_5780.
* 2-Oxoglutarate <=> Succinyl-CoA. 2-Oxoglutarate + CoA + NAD+ <=> Succinyl-CoA + CO2 + NADH + H+ (R08549, EC 1.2.1.105). Catalysed by 2-oxoglutarate dehydrogenase E1 component: F542_8820; dihydrolipoyl dehydrogenase: F542_10700; 2-oxoglutarate dehydrogenase E2 component (dihydrolipoamide succinyltransferase): F542_8810.
* D-Glutamate <=> D-Glutamine. D-Glutamine + H2O <=> D-Glutamate + Ammonia (R01579, EC 3.5.1.2). Catalysed by glutaminase: F542_13140.
* L-Glutamine <=> D-Glutamine (R00579, EC 5.1.1.10). Catalysed by amino-acid racemase: F542_16710.
* 2-Methylprop-2-enoyl-CoA <=> (S)-3-Hydroxyisobutyryl-CoA. 2-Methylprop-2-enoyl-CoA + H2O <=> (S)-3-Hydroxyisobutyryl-CoA (R04224, EC 4.2.1.17). Catalysed by 3-hydroxyacyl-CoA dehydrogenase / enoyl-CoA hydratase / 3-hydroxybutyryl-CoA epimerase: F542_12510.
* (S)-Methylmalonate semialdehyde <=> Propanoyl-CoA. (S)-Methylmalonate semialdehyde + CoA + NAD+ <=> Propanoyl-CoA + CO2 + NADH + H+ (R00935, EC 1.2.1.27). Catalysed by malonate-semialdehyde dehydrogenase (acetylating) / methylmalonate-semialdehyde dehydrogenase: F542_220.
* L-Phenylalanine <=> 2-Phenylacetamide. L-Phenylalanine + Oxygen <=> 2-Phenylacetamide + CO2 (R00698, EC 1.11.1.21). Catalysed by catalase-peroxidase: F542_3850.
* 4-Hydroxyphenylacetate <=> 3,4-Dihydroxyphenylacetate. 4-Hydroxyphenylacetate + Oxygen + NADH + H+ <=> 3,4-Dihydroxyphenylacetate + NAD+ + H2O (R02698, EC 1.14.14.9). Catalysed by flavin reductase (NADH): F542_3890.
* 4-Coumaryl alcohol <=> p-Hydroxyphenyl lignin (R04007, EC 1.11.1.21). Catalysed by catalase-peroxidase: F542_3850.
* Coniferyl alcohol <=> Guaiacyl lignin (R02596, EC 1.11.1.21). Catalysed by catalase-peroxidase: F542_3850.
* Sinapyl alcohol <=> Syringyl lignin (R03919, EC 1.11.1.21). Catalysed by catalase-peroxidase: F542_3850.
* Itaconate <=> Itaconyl-CoA. ATP + Itaconate + CoA <=> ADP + Orthophosphate + Itaconyl-CoA (R02404, EC 6.2.1.5). Catalysed by succinyl-CoA synthetase alpha subunit: F542_15960; succinyl-CoA synthetase beta subunit: F542_15970.
* 2-Deoxy-5-keto-D-gluconic acid 6-phosphate <=> 2-Deoxy-5-keto-D-gluconic acid. 2-Deoxy-5-keto-D-gluconic acid + ATP <=> 2-Deoxy-5-keto-D-gluconic acid 6-phosphate + ADP (R05661, EC 2.7.1.92). Catalysed by 5-dehydro-2-deoxygluconokinase: F542_130.
* GTP <=> GMP. GTP + H2O <=> GMP + Diphosphate (R00426, EC 3.6.1.9). Catalysed by nucleoside triphosphate diphosphatase: F542_9260.
* GTP <=> Guanosine 3'-diphosphate 5'-triphosphate. ATP + GTP <=> AMP + Guanosine 3'-diphosphate 5'-triphosphate (R00429, EC 2.7.6.5). Catalysed by GTP pyrophosphokinase: F542_8000; GTP diphosphokinase / guanosine-3',5'-bis(diphosphate) 3'-diphosphatase: F542_1550.
* Guanosine 3'-diphosphate 5'-triphosphate <=> Guanosine 3',5'-bis(diphosphate). Guanosine 3'-diphosphate 5'-triphosphate + H2O <=> Guanosine 3',5'-bis(diphosphate) + Orthophosphate (R03409, EC 3.6.1.11, 3.6.1.40). Catalysed by exopolyphosphatase / guanosine-5'-triphosphate,3'-diphosphate pyrophosphatase: F542_9270.
* Guanosine 3',5'-bis(diphosphate) <=> GDP. Guanosine 3',5'-bis(diphosphate) + H2O <=> GDP + Diphosphate (R00336, EC 3.1.7.2). Catalysed by GTP diphosphokinase / guanosine-3',5'-bis(diphosphate) 3'-diphosphatase: F542_1550.
* GDP <=> GTP. GTP + Pyruvate <=> GDP + Phosphoenolpyruvate (R00430, EC 2.7.1.40). Catalysed by pyruvate kinase: F542_6840.
* GTP <=> 3',5'-Cyclic GMP. GTP <=> 3',5'-Cyclic GMP + Diphosphate (R00434, EC 4.6.1.1). Catalysed by adenylate cyclase, class 1: F542_4980.
* Guanine <=> GMP. GMP + Diphosphate <=> Guanine + 5-Phospho-alpha-D-ribose 1-diphosphate (R01229, EC 2.4.2.22, 2.4.2.8). Catalysed by hypoxanthine phosphoribosyltransferase: F542_10100; xanthine phosphoribosyltransferase: F542_14020.
* Xanthine <=> Xanthosine 5'-phosphate. Xanthosine 5'-phosphate + Diphosphate <=> Xanthine + 5-Phospho-alpha-D-ribose 1-diphosphate (R02142, EC 2.4.2.22, 2.4.2.8). Catalysed by hypoxanthine phosphoribosyltransferase: F542_10100; xanthine phosphoribosyltransferase: F542_14020.
* Xanthosine 5'-phosphate <=> Xanthosine. Xanthosine 5'-phosphate + H2O <=> Xanthosine + Orthophosphate (R02719, EC 3.1.3.5). Catalysed by 5'/3'-nucleotidase: F542_2040; 5'-nucleotidase / UDP-sugar diphosphatase: F542_9520.
* Xanthosine <=> Xanthine. Xanthosine + Orthophosphate <=> Xanthine + alpha-D-Ribose 1-phosphate (R02297, EC 2.4.2.1). Catalysed by purine-nucleoside phosphorylase: F542_3540.
* dGTP <=> dGMP. dGTP + H2O <=> dGMP + Diphosphate (R01855, EC 3.6.1.-). Catalysed by XTP/dITP diphosphohydrolase: F542_13110.
* dGTP <=> Deoxyguanosine. dGTP + H2O <=> Deoxyguanosine + Triphosphate (R01856, EC 3.1.5.1). Catalysed by dGTPase: F542_17880.
* Deoxyguanosine <=> dGMP. dGMP + H2O <=> Deoxyguanosine + Orthophosphate (R01968, EC 3.1.3.5). Catalysed by 5'/3'-nucleotidase: F542_2040; 5'-nucleotidase / UDP-sugar diphosphatase: F542_9520.
* Deoxyguanosine <=> Guanine. Deoxyguanosine + Orthophosphate <=> Guanine + 2-Deoxy-D-ribose 1-phosphate (R01969, EC 2.4.2.1). Catalysed by purine-nucleoside phosphorylase: F542_3540.
* GTP <=> dGTP. GTP + Formate <=> dGTP + CO2 + H2O (R11633, EC 1.1.98.6). Catalysed by ribonucleoside-triphosphate reductase (formate): F542_12400.
* Dihydrofolate <=> Folate. Dihydrofolate + NAD+ <=> Folate + NADH + H+ (R02235, EC 1.5.1.3). Catalysed by dihydrofolate reductase: F542_8980.
* Folate <=> Tetrahydrofolate. Tetrahydrofolate + 2 NAD+ <=> Folate + 2 NADH + 2 H+ (R00937, EC 1.5.1.3). Catalysed by dihydrofolate reductase: F542_8980.
* Folinic acid <=> 5,10-Methenyltetrahydrofolate. ATP + Folinic acid + H+ <=> ADP + Orthophosphate + 5,10-Methenyltetrahydrofolate (R02301, EC 6.3.3.2). Catalysed by 5-formyltetrahydrofolate cyclo-ligase: F542_17160.
* Tetrahydrofolate <=> 10-Formyltetrahydrofolate. L-Methionyl-tRNA + 10-Formyltetrahydrofolate <=> Tetrahydrofolate + N-Formylmethionyl-tRNA (R03940, EC 2.1.2.9). Catalysed by methionyl-tRNA formyltransferase: F542_17370.
* Tetrahydrofolate <=> 5,10-Methenyltetrahydrofolate. 5'-Phosphoribosylglycinamide + 5,10-Methenyltetrahydrofolate + H2O <=> 5'-Phosphoribosyl-N-formylglycinamide + Tetrahydrofolate (R04326, EC 2.1.2.2). Catalysed by phosphoribosylglycinamide formyltransferase 1: F542_10950.
* Folate <=> Tetrahydrofolate. Tetrahydrofolate + 2 NADP+ <=> Folate + 2 NADPH + 2 H+ (R00940, EC 1.5.1.3). Catalysed by dihydrofolate reductase: F542_8980.
* Dihydrofolate <=> Folate. Dihydrofolate + NADP+ <=> Folate + NADPH + H+ (R02236, EC 1.5.1.3). Catalysed by dihydrofolate reductase: F542_8980.
* Thiosulfate <=> Sulfite. Thiosulfate + Cyanide ion <=> Sulfite + Thiocyanate (R01931, EC 2.8.1.1). Catalysed by thiosulfate sulfurtransferase: F542_14950.
* P1,P4-Bis(5'-adenosyl)tetraphosphate <=> ADP. P1,P4-Bis(5'-adenosyl)tetraphosphate + H2O <=> 2 ADP (R00125, EC 3.6.1.41). Catalysed by bis(5'-nucleosyl)-tetraphosphatase (symmetrical): F542_11210.
* AMP <=> Adenine. AMP + H2O <=> Adenine + D-Ribose 5-phosphate (R00182, EC 3.2.2.4). Catalysed by pyrimidine/purine-5'-nucleotide nucleosidase: F542_3130.
* Adenosine <=> Adenine. Adenosine + Orthophosphate <=> Adenine + alpha-D-Ribose 1-phosphate (R01561, EC 2.4.2.1). Catalysed by purine-nucleoside phosphorylase: F542_3540; purine-nucleoside/S-methyl-5'-thioadenosine phosphorylase / adenosine deaminase: F542_7720.
* AMP <=> Adenine. AMP + Diphosphate <=> Adenine + 5-Phospho-alpha-D-ribose 1-diphosphate (R00190, EC 2.4.2.7). Catalysed by adenine phosphoribosyltransferase: F542_9930.
* ATP <=> AMP. ATP + H2O <=> AMP + Diphosphate (R00087, EC 3.6.1.9). Catalysed by nucleoside triphosphate diphosphatase: F542_9260.
* ATP <=> 3',5'-Cyclic AMP. ATP <=> 3',5'-Cyclic AMP + Diphosphate (R00089, EC 4.6.1.1). Catalysed by adenylate cyclase, class 1: F542_4980.
* 3',5'-Cyclic AMP <=> AMP. 3',5'-Cyclic AMP + H2O <=> AMP (R00191, EC 3.1.4.53). Catalysed by 3',5'-cyclic-AMP phosphodiesterase: F542_1840.
* dATP <=> dADP. dATP + Pyruvate <=> dADP + Phosphoenolpyruvate (R01138, EC 2.7.1.40). Catalysed by pyruvate kinase: F542_6840.
* dADP <=> dAMP. ATP + dAMP <=> ADP + dADP (R01547, EC 2.7.4.3). Catalysed by adenylate kinase: F542_15850.
* dAMP <=> Deoxyadenosine. dAMP + H2O <=> Deoxyadenosine + Orthophosphate (R02088, EC 3.1.3.5). Catalysed by 5'/3'-nucleotidase: F542_2040; 5'-nucleotidase / UDP-sugar diphosphatase: F542_9520.
* Deoxyadenosine <=> Adenine. Deoxyadenosine + Orthophosphate <=> Adenine + 2-Deoxy-D-ribose 1-phosphate (R02557, EC 2.4.2.1). Catalysed by purine-nucleoside phosphorylase: F542_3540.
* ATP <=> dATP. ATP + Formate <=> dATP + CO2 + H2O (R11634, EC 1.1.98.6). Catalysed by ribonucleoside-triphosphate reductase (formate): F542_12400.
* Dimethyl sulfide <=> Dimethyl sulfoxide. Dimethyl sulfide + Menaquinone + H2O <=> Dimethyl sulfoxide + Menaquinol (R09501, EC 1.8.5.3). Catalysed by anaerobic dimethyl sulfoxide reductase subunit A: F542_11270; anaerobic dimethyl sulfoxide reductase subunit B: F542_11280; anaerobic dimethyl sulfoxide reductase subunit C: F542_11290.
* 1-(5'-Phosphoribosyl)-5-amino-4-imidazolecarboxamide <=> 5-Amino-4-imidazolecarboxyamide. 1-(5'-Phosphoribosyl)-5-amino-4-imidazolecarboxamide + Diphosphate <=> 5-Amino-4-imidazolecarboxyamide + 5-Phospho-alpha-D-ribose 1-diphosphate (R04378, EC 2.4.2.7). Catalysed by adenine phosphoribosyltransferase: F542_9930.
* Inosine <=> Hypoxanthine. Inosine + H2O <=> Hypoxanthine + D-Ribose (R01770, EC 3.2.2.2). Catalysed by inosine/uridine nucleosidase: F542_2600.
* Hypoxanthine <=> Deoxyinosine. Deoxyinosine + Orthophosphate <=> Hypoxanthine + 2-Deoxy-D-ribose 1-phosphate (R02748, EC 2.4.2.1). Catalysed by purine-nucleoside phosphorylase: F542_3540.
* IMP <=> Hypoxanthine. IMP + Diphosphate <=> Hypoxanthine + 5-Phospho-alpha-D-ribose 1-diphosphate (R01132, EC 2.4.2.8). Catalysed by hypoxanthine phosphoribosyltransferase: F542_10100.
* IMP <=> GMP. IMP + Ammonia + NADP+ <=> GMP + NADPH + H+ (R01134, EC 1.7.1.7). Catalysed by GMP reductase: F542_4710.
* Dimethylallyl diphosphate <=> tRNA containing 6-isopentenyladenosine. Dimethylallyl diphosphate + tRNA adenine <=> Diphosphate + tRNA containing 6-isopentenyladenosine (R01122, EC 2.5.1.75). Catalysed by tRNA dimethylallyltransferase: F542_19800.
* 3-Methyl-2-oxobutanoic acid <=> L-Valine. L-Valine + Pyruvate <=> 3-Methyl-2-oxobutanoic acid + L-Alanine (R01215, EC 2.6.1.66). Catalysed by alanine-synthesizing transaminase: F542_15780.
* 2-Oxobutanoate <=> Propanoyl-CoA. 2-Oxobutanoate + CoA <=> Propanoyl-CoA + Formate (R06987, EC 2.3.1.54). Catalysed by formate C-acetyltransferase: F542_16020.
* D-Fructose <=> D-Fructose 6-phosphate. ATP + D-Fructose <=> ADP + D-Fructose 6-phosphate (R00760, EC 2.7.1.4). Catalysed by fructokinase: F542_3200.
* D-Fructose 1-phosphate <=> Glycerone phosphate. D-Fructose 1-phosphate <=> Glycerone phosphate + D-Glyceraldehyde (R02568, EC 4.1.2.13). Catalysed by fructose-bisphosphate aldolase, class II: F542_14420.
* D-Fructose 1-phosphate <=> D-Fructose 1,6-bisphosphate. ATP + D-Fructose 1-phosphate <=> ADP + D-Fructose 1,6-bisphosphate (R13203, EC 2.7.1.56). Catalysed by 1-phosphofructokinase: F542_16690.
* D-Mannose <=> D-Mannose 6-phosphate. Protein N(pi)-phospho-L-histidine + D-Mannose <=> Protein histidine + D-Mannose 6-phosphate (R02630, EC 2.7.1.191). Catalysed by mannose PTS system EIIAB component: F542_20230, F542_2850; mannose PTS system EIIC component: F542_20220, F542_2860; mannose PTS system EIID component: F542_20210, F542_2870.
* D-Fructose <=> D-Fructose 1-phosphate. Protein N(pi)-phospho-L-histidine + D-Fructose <=> Protein histidine + D-Fructose 1-phosphate (R03232, EC 2.7.1.202). Catalysed by fructose PTS system EIIBC or EIIC component: F542_16700.
* alpha-D-Glucose 6-phosphate <=> alpha-D-Glucose. Protein N(pi)-phospho-L-histidine + D-Glucose <=> Protein histidine + alpha-D-Glucose 6-phosphate (R02738, EC 2.7.1.199). Catalysed by sugar PTS system EIIA component: F542_3070; glucose PTS system EIICB or EIICBA component: F542_20950.
* CTP <=> CMP. CTP + H2O <=> CMP + Diphosphate (R00515, EC 3.6.1.9). Catalysed by nucleoside triphosphate diphosphatase: F542_9260.
* CMP <=> Cytosine. CMP + H2O <=> Cytosine + D-Ribose 5-phosphate (R00510, EC 3.2.2.10). Catalysed by pyrimidine/purine-5'-nucleotide nucleosidase: F542_3130.
* CMP <=> Cytidine. CMP + H2O <=> Cytidine + Orthophosphate (R00511, EC 3.1.3.5, 3.1.3.-). Catalysed by 5'/3'-nucleotidase: F542_2040; pyrimidine 5'-nucleotidase: F542_6670; 5'-nucleotidase / UDP-sugar diphosphatase: F542_9520.
* Cytidine <=> Uridine. Cytidine + H2O <=> Uridine + Ammonia (R01878, EC 3.5.4.5). Catalysed by cytidine deaminase: F542_19930.
* Uridine <=> Uracil. Uridine + H2O <=> Uracil + D-Ribose (R01080, EC 3.2.2.3). Catalysed by inosine/uridine nucleosidase: F542_2600.
* CMP <=> Cytidine. ATP + Cytidine <=> ADP + CMP (R00513, EC 2.7.1.48). Catalysed by uridine kinase: F542_9850.
* CMP <=> Cytidine. UTP + Cytidine <=> UDP + CMP (R00516). Catalysed by uridine kinase: F542_9850.
* CMP <=> Cytidine. GTP + Cytidine <=> GDP + CMP (R00517, EC 2.7.1.48). Catalysed by uridine kinase: F542_9850.
* CMP <=> Cytidine. dATP + Cytidine <=> dADP + CMP (R01548). Catalysed by uridine kinase: F542_9850.
* CMP <=> Cytidine. dGTP + Cytidine <=> dGDP + CMP (R02091). Catalysed by uridine kinase: F542_9850.
* CMP <=> Cytidine. dCTP + Cytidine <=> dCDP + CMP (R02371). Catalysed by uridine kinase: F542_9850.
* CMP <=> Cytidine. dUTP + Cytidine <=> dUDP + CMP (R02372). Catalysed by uridine kinase: F542_9850.
* CDP <=> CMP. ATP + CMP <=> ADP + CDP (R00512, EC 2.7.4.25). Catalysed by CMP/dCMP kinase: F542_10770.
* dCTP <=> dUTP. dCTP + H2O <=> dUTP + Ammonia (R02325, EC 3.5.4.13). Catalysed by dCTP deaminase: F542_9860.
* dUDP <=> dUMP. ATP + dUMP <=> ADP + dUDP (R02098, EC 2.7.4.9). Catalysed by dTMP kinase: F542_19290.
* dUTP <=> UTP. UTP + Formate <=> dUTP + CO2 + H2O (R11635, EC 1.1.98.6). Catalysed by ribonucleoside-triphosphate reductase (formate): F542_12400.
* CTP <=> dCTP. CTP + Formate <=> dCTP + CO2 + H2O (R11636, EC 1.1.98.6). Catalysed by ribonucleoside-triphosphate reductase (formate): F542_12400.
* Glutaconyl-1-CoA <=> Crotonoyl-CoA. Glutaconyl-1-CoA <=> Crotonoyl-CoA + CO2 (R03028, EC 1.3.8.6, 7.2.4.5). Catalysed by carboxybiotin decarboxylase: F542_6220.
* L-Serine <=> D-Serine (R00589, EC 5.1.1.10). Catalysed by amino-acid racemase: F542_16710.
* L-Serine <=> Dehydroalanine. L-Serine <=> Dehydroalanine + H2O (R00590, EC 4.3.1.17). Catalysed by L-serine dehydratase: F542_8840.
* L-Serine <=> 5,10-Methylenetetrahydromethanopterin. L-Serine + 5,6,7,8-Tetrahydromethanopterin <=> 5,10-Methylenetetrahydromethanopterin + Glycine + H2O (R09099, EC 2.1.2.1). Catalysed by glycine hydroxymethyltransferase: F542_9630.
* Chitobiose <=> N-Acetyl-D-glucosamine. Chitobiose + H2O <=> 2 N-Acetyl-D-glucosamine (R00022, EC 3.2.1.52). Catalysed by beta-N-acetylhexosaminidase: F542_13660.
* Uroporphyrinogen I <=> Coproporphyrinogen I. Uroporphyrinogen I <=> Coproporphyrinogen I + 4 CO2 (R04972, EC 4.1.1.37). Catalysed by uroporphyrinogen decarboxylase: F542_5710.
* Hydroxyproline <=> L-1-Pyrroline-3-hydroxy-5-carboxylate. Hydroxyproline + NAD+ <=> L-1-Pyrroline-3-hydroxy-5-carboxylate + NADH + H+ (R03291, EC 1.5.1.2). Catalysed by pyrroline-5-carboxylate reductase: F542_9910.
* Hydroxyproline <=> L-1-Pyrroline-3-hydroxy-5-carboxylate. Hydroxyproline + NADP+ <=> L-1-Pyrroline-3-hydroxy-5-carboxylate + NADPH + H+ (R03293, EC 1.5.1.2). Catalysed by pyrroline-5-carboxylate reductase: F542_9910.
* UMP <=> UTP. UTP + H2O <=> UMP + Diphosphate (R00662, EC 3.6.1.9). Catalysed by nucleoside triphosphate diphosphatase: F542_9260.
* UMP <=> Uridine. UMP + H2O <=> Uridine + Orthophosphate (R00963, EC 3.1.3.5, 3.1.3.-). Catalysed by 5'/3'-nucleotidase: F542_2040; pyrimidine 5'-nucleotidase: F542_6670; 5'-nucleotidase / UDP-sugar diphosphatase: F542_9520.
* UMP <=> Uracil. UMP + Diphosphate <=> Uracil + 5-Phospho-alpha-D-ribose 1-diphosphate (R00966, EC 2.4.2.9). Catalysed by uracil phosphoribosyltransferase: F542_6900.
* UMP <=> Uridine. UTP + Uridine <=> UDP + UMP (R00967). Catalysed by uridine kinase: F542_9850.
* UMP <=> Uridine. GTP + Uridine <=> GDP + UMP (R00968, EC 2.7.1.48). Catalysed by uridine kinase: F542_9850.
* UMP <=> Uridine. ITP + Uridine <=> IDP + UMP (R00970). Catalysed by uridine kinase: F542_9850.
* UMP <=> Uridine. dGTP + Uridine <=> dGDP + UMP (R01880). Catalysed by uridine kinase: F542_9850.
* UMP <=> Uridine. dTTP + Uridine <=> dTDP + UMP (R02097). Catalysed by uridine kinase: F542_9850.
* UMP <=> Uridine. dCTP + Uridine <=> dCDP + UMP (R02327). Catalysed by uridine kinase: F542_9850.
* UMP <=> Uridine. dUTP + Uridine <=> dUDP + UMP (R02332). Catalysed by uridine kinase: F542_9850.
* UMP <=> Uracil. UMP + H2O <=> Uracil + D-Ribose 5-phosphate (R12955, EC 3.2.2.10). Catalysed by pyrimidine/purine-5'-nucleotide nucleosidase: F542_3130.
* Riboflavin <=> FMN. FMN + H2O <=> Riboflavin + Orthophosphate (R00548, EC 3.1.3.2). Catalysed by acid phosphatase (class B): F542_18580.
* Thiamin diphosphate <=> Thiamin monophosphate. Thiamin diphosphate + H2O <=> Thiamin monophosphate + Orthophosphate (R00615, EC 3.6.1.-). Catalysed by ribosome biogenesis GTPase / thiamine phosphate phosphatase: F542_6810.
* Thiamin diphosphate <=> Thiamin triphosphate. Thiamin diphosphate + ADP <=> Thiamin triphosphate + AMP (R11319, EC 2.7.4.3). Catalysed by adenylate kinase: F542_15850.
* Inositol 1-phosphate <=> myo-Inositol. Inositol 1-phosphate + H2O <=> myo-Inositol + Orthophosphate (R01185, EC 3.1.3.25). Catalysed by myo-inositol-1(or 4)-monophosphatase: F542_14900.
* myo-Inositol <=> 2,4,6/3,5-Pentahydroxycyclohexanone. myo-Inositol + NAD+ <=> 2,4,6/3,5-Pentahydroxycyclohexanone + NADH + H+ (R01183, EC 1.1.1.18). Catalysed by myo-inositol 2-dehydrogenase / D-chiro-inositol 1-dehydrogenase: F542_160.
* 2,4,6/3,5-Pentahydroxycyclohexanone <=> 3D-3,5/4-Trihydroxycyclohexane-1,2-dione. 2,4,6/3,5-Pentahydroxycyclohexanone <=> 3D-3,5/4-Trihydroxycyclohexane-1,2-dione + H2O (R02782, EC 4.2.1.44). Catalysed by inosose dehydratase: F542_150.
* 3D-3,5/4-Trihydroxycyclohexane-1,2-dione <=> 5-Deoxy-D-glucuronate. 3D-3,5/4-Trihydroxycyclohexane-1,2-dione + H2O <=> 5-Deoxy-D-glucuronate (R08603, EC 3.7.1.22). Catalysed by 3D-(3,5/4)-trihydroxycyclohexane-1,2-dione acylhydrolase (decyclizing): F542_140.
* 5-Deoxy-D-glucuronate <=> 2-Deoxy-5-keto-D-gluconic acid (R08503, EC 5.3.1.30). Catalysed by 5-deoxy-glucuronate isomerase: F542_230.
* 2-Polyprenyl-6-methoxyphenol <=> 2-Polyprenyl-6-methoxy-1,4-benzoquinone. 2-Polyprenyl-6-methoxyphenol + Oxygen <=> 2-Polyprenyl-6-methoxy-1,4-benzoquinone + H2O (R08773, EC 1.14.13.-). Catalysed by 2-octaprenyl-6-methoxyphenol hydroxylase: F542_8400.
* 2-Polyprenyl-6-methoxy-1,4-benzoquinone <=> 2-Polyprenyl-3-methyl-6-methoxy-1,4-benzoquinone. 2-Polyprenyl-6-methoxy-1,4-benzoquinone + S-Adenosyl-L-methionine <=> 2-Polyprenyl-3-methyl-6-methoxy-1,4-benzoquinone + S-Adenosyl-L-homocysteine (R08774). Catalysed by demethylmenaquinone methyltransferase / 2-methoxy-6-polyprenyl-1,4-benzoquinol methylase: F542_1440.
* 2-Polyprenyl-3-methyl-6-methoxy-1,4-benzoquinone <=> 2-Polyprenyl-3-methyl-5-hydroxy-6-methoxy-1,4-benzoquinone. 2-Polyprenyl-3-methyl-6-methoxy-1,4-benzoquinone + Reduced acceptor + Oxygen <=> 2-Polyprenyl-3-methyl-5-hydroxy-6-methoxy-1,4-benzoquinone + Acceptor + H2O (R08775, EC 1.14.13.-). Catalysed by 3-demethoxyubiquinol 3-hydroxylase: F542_19870.
* Links Ubiquinol and Ubiquinone. 2 Ubiquinol + Oxygen + 4 H+ <=> 2 Ubiquinone + 2 H2O + 4 H+ (R11325, EC 7.1.1.7). Catalysed by cytochrome bd ubiquinol oxidase subunit I: F542_13580; cytochrome bd ubiquinol oxidase subunit II: F542_13570.
* meso-2,6-Diaminoheptanedioate <=> UDP-N-acetylmuramoyl-L-alanyl-gamma-D-glutamyl-meso-2,6-diaminopimelate. ATP + UDP-N-acetylmuramoyl-L-alanyl-D-glutamate + meso-2,6-Diaminoheptanedioate <=> ADP + Orthophosphate + UDP-N-acetylmuramoyl-L-alanyl-gamma-D-glutamyl-meso-2,6-diaminopimelate (R02788, EC 6.3.2.13). Catalysed by UDP-N-acetylmuramoyl-L-alanyl-D-glutamate--2,6-diaminopimelate ligase: F542_16570.
* UDP-N-acetylmuramoyl-L-alanyl-gamma-D-glutamyl-meso-2,6-diaminopimelate <=> UDP-N-acetylmuramoyl-L-alanyl-D-glutamyl-6-carboxy-L-lysyl-D-alanyl-D-alanine. ATP + UDP-N-acetylmuramoyl-L-alanyl-gamma-D-glutamyl-meso-2,6-diaminopimelate + D-Alanyl-D-alanine <=> ADP + Orthophosphate + UDP-N-acetylmuramoyl-L-alanyl-D-glutamyl-6-carboxy-L-lysyl-D-alanyl-D-alanine (R04617, EC 6.3.2.10). Catalysed by UDP-N-acetylmuramoyl-tripeptide--D-alanyl-D-alanine ligase: F542_16560.
* UDP-N-acetylmuramoyl-L-alanyl-D-glutamyl-6-carboxy-L-lysyl-D-alanyl-D-alanine <=> Undecaprenyl-diphospho-N-acetylmuramoyl-L-alanyl-D-glutamyl-meso-2,6-diaminopimeloyl-D-alanyl-D-alanine. UDP-N-acetylmuramoyl-L-alanyl-D-glutamyl-6-carboxy-L-lysyl-D-alanyl-D-alanine + di-trans,poly-cis-Undecaprenyl phosphate <=> UMP + Undecaprenyl-diphospho-N-acetylmuramoyl-L-alanyl-D-glutamyl-meso-2,6-diaminopimeloyl-D-alanyl-D-alanine (R05630, EC 2.7.8.13). Catalysed by phospho-N-acetylmuramoyl-pentapeptide-transferase: F542_16550.
* Undecaprenyl-diphospho-N-acetylmuramoyl-L-alanyl-D-glutamyl-meso-2,6-diaminopimeloyl-D-alanyl-D-alanine <=> Undecaprenyl-diphospho-N-acetylmuramoyl-(N-acetylglucosamine)-L-alanyl-D-glutamyl-meso-2,6-diaminopimeloyl-D-alanyl-D-alanine. Undecaprenyl-diphospho-N-acetylmuramoyl-L-alanyl-D-glutamyl-meso-2,6-diaminopimeloyl-D-alanyl-D-alanine + UDP-N-acetyl-alpha-D-glucosamine <=> Undecaprenyl-diphospho-N-acetylmuramoyl-(N-acetylglucosamine)-L-alanyl-D-glutamyl-meso-2,6-diaminopimeloyl-D-alanyl-D-alanine + UDP (R05032, EC 2.4.1.227). Catalysed by UDP-N-acetylglucosamine--N-acetylmuramyl-(pentapeptide) pyrophosphoryl-undecaprenol N-acetylglucosamine transferase: F542_16500.
* UDP-glucose <=> D-Glucose 1-phosphate. UDP-glucose + H2O <=> UMP + D-Glucose 1-phosphate (R00287, EC 3.6.1.9). Catalysed by nucleoside triphosphate diphosphatase: F542_9260.
* Sucrose <=> D-Glucose + D-Fructose. Sucrose + H2O <=> D-Fructose + D-Glucose (R00801, EC 3.2.1.26). Catalysed by beta-fructofuranosidase: F542_3210.
* alpha,alpha'-Trehalose 6-phosphate <=> D-Glucose. H2O + alpha,alpha'-Trehalose 6-phosphate <=> D-Glucose + D-Glucose 6-phosphate (R00837, EC 3.2.1.93). Catalysed by trehalose-6-phosphate hydrolase: F542_4390.
* 3-Dehydro-L-gulonate <=> (4R,5S)-4,5,6-Trihydroxy-2,3-dioxohexanoate. 3-Dehydro-L-gulonate + NAD+ <=> (4R,5S)-4,5,6-Trihydroxy-2,3-dioxohexanoate + NADH + H+ (R02637, EC 1.1.1.130). Catalysed by 3-dehydro-L-gulonate 2-dehydrogenase: F542_290.
* 3-Dehydro-L-gulonate <=> (4R,5S)-4,5,6-Trihydroxy-2,3-dioxohexanoate. 3-Dehydro-L-gulonate + NADP+ <=> (4R,5S)-4,5,6-Trihydroxy-2,3-dioxohexanoate + NADPH + H+ (R02639, EC 1.1.1.130). Catalysed by 3-dehydro-L-gulonate 2-dehydrogenase: F542_290.
* 3-Dehydro-L-gulonate <=> 3-Dehydro-L-gulonate 6-phosphate. 3-Dehydro-L-gulonate + ATP <=> 3-Dehydro-L-gulonate 6-phosphate + ADP (R07127, EC 2.7.1.53). Catalysed by L-xylulokinase: F542_240.
* L-Xylulose <=> L-Xylulose 5-phosphate. ATP + L-Xylulose <=> ADP + L-Xylulose 5-phosphate (R01901, EC 2.7.1.53). Catalysed by L-xylulokinase: F542_240.
* O-Succinyl-L-homoserine <=> 2-Oxobutanoate. O-Succinyl-L-homoserine + H2O <=> 2-Oxobutanoate + Succinate + Ammonia (R00999, EC 2.5.1.48). Catalysed by cystathionine gamma-synthase: F542_9450.
* O-Succinyl-L-homoserine <=> L-Homocysteine. O-Succinyl-L-homoserine + Hydrogen sulfide <=> L-Homocysteine + Succinate (R01288, EC 2.5.1.48). Catalysed by cystathionine gamma-synthase: F542_9450.
* 3-Hydroxyanthranilate <=> Cinnavalininate. 2 3-Hydroxyanthranilate + 4 Oxygen <=> Cinnavalininate + 2 Superoxide + 2 Hydrogen peroxide + 2 H+ (R02670, EC 1.11.1.21). Catalysed by catalase-peroxidase: F542_3850.
* Nicotinate D-ribonucleotide <=> Deamino-NAD+. Deamino-NAD+ + H2O <=> AMP + Nicotinate D-ribonucleotide (R03004, EC 3.6.1.9). Catalysed by nucleoside triphosphate diphosphatase: F542_9260.
* Nicotinate D-ribonucleotide <=> Nicotinate D-ribonucleoside. Nicotinate D-ribonucleotide + H2O <=> Nicotinate D-ribonucleoside + Orthophosphate (R03346, EC 3.1.3.5). Catalysed by 5'/3'-nucleotidase: F542_2040; 5'-nucleotidase / UDP-sugar diphosphatase: F542_9520.
* Nicotinate D-ribonucleoside <=> Nicotinate. Nicotinate D-ribonucleoside + Orthophosphate <=> Nicotinate + alpha-D-Ribose 1-phosphate + H+ (R02295, EC 2.4.2.1). Catalysed by purine-nucleoside phosphorylase: F542_3540.
* NAD+ <=> NADP+. ATP + NAD+ <=> ADP + NADP+ (R00104, EC 2.7.1.23). Catalysed by NAD+ kinase: F542_13710.
* NAD+ <=> Nicotinamide. NAD+ + Histone N6-acetyl-L-lysine + H2O <=> Nicotinamide + Histone-L-lysine + O-Acetyl-ADP-ribose + H+ (R10633, EC 2.3.1.286). Catalysed by NAD-dependent protein deacetylase/lipoamidase: F542_8280.
* NAD+ <=> Nicotinamide. NAD+ + Protein N6-acetyl-L-lysine + H2O <=> Nicotinamide + Protein lysine + O-Acetyl-ADP-ribose + H+ (R10634, EC 2.3.1.286). Catalysed by NAD-dependent protein deacetylase/lipoamidase: F542_8280.
* NAD+ <=> NADP+. NADPH + NAD+ + H+ <=> NADP+ + NADH + H+ (R13176, EC 7.1.1.1). Catalysed by proton-translocating NAD(P)+ transhydrogenase subunit alpha: F542_7540; proton-translocating NAD(P)+ transhydrogenase subunit beta: F542_7530.
* dGDP <=> dGTP. dGTP + Pyruvate <=> dGDP + Phosphoenolpyruvate (R01858, EC 2.7.1.40). Catalysed by pyruvate kinase: F542_6840.
* dGDP <=> dGMP. ATP + dGMP <=> ADP + dGDP (R02090, EC 2.7.4.8). Catalysed by guanylate kinase: F542_14010.
* dCDP <=> dCMP. ATP + dCMP <=> ADP + dCDP (R01665, EC 2.7.4.25). Catalysed by CMP/dCMP kinase: F542_10770.
* L-Alanine <=> Pyruvate. L-Alanine + NAD+ + H2O <=> Pyruvate + Ammonia + NADH + H+ (R00396, EC 1.4.1.1). Catalysed by alanine dehydrogenase: F542_17570.
* L-Alanine <=> D-Alanine (R00401, EC 5.1.1.1). Catalysed by alanine racemase: F542_13220.
* Formate <=> CO2. Formate + NAD+ <=> H+ + CO2 + NADH (R00519, EC 1.17.1.9). Catalysed by formate dehydrogenase major subunit: F542_11540, F542_11550; formate dehydrogenase iron-sulfur subunit: F542_11560; formate dehydrogenase subunit gamma: F542_11570.
* L-Arginine <=> D-Arginine (R00567, EC 5.1.1.10). Catalysed by amino-acid racemase: F542_16710.
* Indole <=> L-Tryptophan. L-Serine + Indole <=> L-Tryptophan + H2O (R00674, EC 4.2.1.20). Catalysed by tryptophan synthase alpha chain: F542_12980; tryptophan synthase beta chain: F542_12990.
* Pyridoxal phosphate <=> Pyridoxamine phosphate. Pyridoxamine phosphate + H2O + Oxygen <=> Pyridoxal phosphate + Ammonia + Hydrogen peroxide (R00277, EC 1.4.3.5). Catalysed by pyridoxamine 5'-phosphate oxidase: F542_970.
* Pyridoxamine phosphate <=> Pyridoxamine. ATP + Pyridoxamine <=> ADP + Pyridoxamine phosphate (R02493, EC 2.7.1.35). Catalysed by pyridoxine kinase: F542_1360.
* D-Gluconic acid <=> 6-Phospho-D-gluconate. ATP + D-Gluconic acid <=> ADP + 6-Phospho-D-gluconate (R01737, EC 2.7.1.12). Catalysed by gluconokinase: F542_20170.
* O-Phospho-L-serine <=> L-Cysteine. O-Phospho-L-serine + Hydrogen sulfide <=> L-Cysteine + Orthophosphate (R07274, EC 2.5.1.47). Catalysed by cysteine synthase: F542_17800.
* Thymidine <=> dTMP. ATP + Thymidine <=> ADP + dTMP (R01567, EC 2.7.1.21). Catalysed by thymidine kinase: F542_9400.
* dTTP <=> dTMP. dTTP + H2O <=> dTMP + Diphosphate (R11323, EC 3.6.1.9). Catalysed by nucleoside triphosphate diphosphatase: F542_9260.
* dTMP <=> Thymine. dTMP + H2O <=> Thymine + 2-Deoxy-D-ribose 1-phosphate (R12956, EC 3.2.2.10). Catalysed by pyrimidine/purine-5'-nucleotide nucleosidase: F542_3130.
* Thymidine <=> dTMP. dTMP + H2O <=> Thymidine + Orthophosphate (R01569, EC 3.1.3.5, 3.1.3.-). Catalysed by 5'/3'-nucleotidase: F542_2040; pyrimidine 5'-nucleotidase: F542_6670; 5'-nucleotidase / UDP-sugar diphosphatase: F542_9520.
* 7,8-Diaminononanoate <=> 8-Amino-7-(carboxyamino)nonanoate. 7,8-Diaminononanoate + CO2 <=> 8-Amino-7-(carboxyamino)nonanoate (R12933, EC 6.3.3.3). Catalysed by dethiobiotin synthetase: F542_10840.
* 3-Hydroxypimeloyl-CoA <=> 3-Oxopimeloyl-CoA. 3-Hydroxypimeloyl-CoA + NAD+ <=> 3-Oxopimeloyl-CoA + NADH + H+ (R05305, EC 1.1.1.35). Catalysed by 3-hydroxyacyl-CoA dehydrogenase / enoyl-CoA hydratase / 3-hydroxybutyryl-CoA epimerase: F542_12510.
* 3-Oxopimeloyl-CoA <=> Glutaryl-CoA. 3-Oxopimeloyl-CoA + CoA <=> Glutaryl-CoA + Acetyl-CoA (R05586, EC 2.3.1.16). Catalysed by acetyl-CoA acyltransferase: F542_12520.
* Biotin <=> Biotinyl-5'-AMP. ATP + Biotin <=> Diphosphate + Biotinyl-5'-AMP (R01074, EC 6.3.4.15). Catalysed by BirA family transcriptional regulator, biotin operon repressor / biotin---[acetyl-CoA-carboxylase] ligase: F542_19380.
* Biotinyl-5'-AMP <=> Holo-[carboxylase]. Biotinyl-5'-AMP + Apo-[carboxylase] <=> AMP + Holo-[carboxylase] (R05145, EC 6.3.4.15). Catalysed by BirA family transcriptional regulator, biotin operon repressor / biotin---[acetyl-CoA-carboxylase] ligase: F542_19380.
* HCO3- <=> CO2. HCO3- + H+ <=> CO2 + H2O (R10092, EC 4.2.1.1). Catalysed by carbonic anhydrase: F542_12270.
* Starch <=> Dextrin. Starch <=> Dextrin + Maltose (R02112, EC 3.2.1.1). Catalysed by alpha-amylase: F542_16770.
* Maltodextrin <=> Maltose. Maltodextrin + H2O <=> Maltose (R11262, EC 3.2.1.1). Catalysed by alpha-amylase: F542_16770.
* Maltose <=> D-Glucose. Amylose + n D-Glucose <=> n Maltose (R05196, EC 2.4.1.25). Catalysed by 4-alpha-glucanotransferase: F542_16740, F542_5360.
* Tetrahydrobiopterin <=> 7,8-Dihydrobiopterin. Tetrahydrobiopterin + NADP+ <=> 7,8-Dihydrobiopterin + NADPH + H+ (R11765, EC 1.5.1.3). Catalysed by dihydrofolate reductase: F542_8980.
* N-Acetylneuraminate <=> N-Acetyl-D-mannosamine. N-Acetylneuraminate <=> N-Acetyl-D-mannosamine + Pyruvate (R01811, EC 4.1.3.3). Catalysed by N-acetylneuraminate lyase: F542_12440.
